# Biosynthesis of cofactors - Alicyclobacillus mengziensis (part 2 of 2)
KEGG pathway afx01240
Organism: Alicyclobacillus mengziensis (Prokaryotes > Bacteria > Bacilli > Alicyclobacillus)
Derived from the reference map by orthology, which does not show that the pathway is active here.

[Cobalamin biosynthesis, cobyrinate a,c-diamide => cobalamin (module M00122, partly present)]
Step 8: Adenosine-GDP-cobinamide + alpha-Ribazole => Cobamide coenzyme. Cobamide coenzyme + GMP <=> Adenosine-GDP-cobinamide + alpha-Ribazole (R05223, EC 2.7.8.26). Catalysed by adenosylcobinamide-GDP ribazoletransferase: cobS (JZ786_00020), cobS (JZ786_07545).

[De novo pyrimidine biosynthesis, glutamine (+ PRPP) => UMP (module M00051, partly present)]
Step 1: L-Glutamine => Carbamoyl phosphate. 2 ATP + L-Glutamine + HCO3- + H2O <=> 2 ADP + Orthophosphate + L-Glutamate + Carbamoyl phosphate (R00575, EC 6.3.5.5). Catalysed by carbamoyl-phosphate synthase large subunit: carB (JZ786_11655); carbamoyl-phosphate synthase small subunit: carA (JZ786_11650).
Step 2: Carbamoyl phosphate => N-Carbamoyl-L-aspartate. Carbamoyl phosphate + L-Aspartate <=> Orthophosphate + N-Carbamoyl-L-aspartate (R01397, EC 2.1.3.2). Catalysed by aspartate carbamoyltransferase catalytic subunit: pyrB (JZ786_11640).
Step 3: N-Carbamoyl-L-aspartate => (S)-Dihydroorotate. (S)-Dihydroorotate + H2O <=> N-Carbamoyl-L-aspartate (R01993, EC 3.5.2.3). Catalysed by dihydroorotase: JZ786_11645.
Step 4: (S)-Dihydroorotate => Orotate. (S)-Dihydroorotate + Quinone <=> Orotate + Hydroquinone (R01868, EC 1.3.5.2). Catalysed by dihydroorotate dehydrogenase: JZ786_09200. Alternatively: (S)-Dihydroorotate + NAD+ <=> Orotate + H+ + NADH (R01869, EC 1.3.1.14). Catalysed by dihydroorotate dehydrogenase electron transfer subunit: JZ786_10790; dihydroorotate dehydrogenase (NAD+) catalytic subunit: JZ786_10785.
Step 5: Orotate + 5-Phospho-alpha-D-ribose 1-diphosphate => Orotidine 5'-phosphate. Orotidine 5'-phosphate + Diphosphate <=> Orotate + 5-Phospho-alpha-D-ribose 1-diphosphate (R01870, EC 2.4.2.10). Catalysed by orotate phosphoribosyltransferase: pyrE (JZ786_11665).
Step 6: Orotidine 5'-phosphate => UMP. Orotidine 5'-phosphate <=> UMP + CO2 (R00965, EC 4.1.1.23). Catalysed by orotidine-5'-phosphate decarboxylase: pyrF (JZ786_11660).

[Tetrahydrofolate biosynthesis, mediated by ribA and trpF, GTP => THF (module M00840, partly present)]
Step 1: GTP => 2,5-Diamino-6-(5-phospho-D-ribosylamino)pyrimidin-4(3H)-one. Reaction R00425 (JZ786_20585), as in step 1 of module M00125.
Step 2: 2,5-Diamino-6-(5-phospho-D-ribosylamino)pyrimidin-4(3H)-one => Dihydroneopterin phosphate. Reaction R11072. No gene is listed for this step.
Step 3: Dihydroneopterin phosphate => 7,8-Dihydroneopterin. Reaction R04621. No gene is listed for this step.
Step 4: 7,8-Dihydroneopterin => 6-(Hydroxymethyl)-7,8-dihydropterin. 7,8-Dihydroneopterin <=> Glycolaldehyde + 6-(Hydroxymethyl)-7,8-dihydropterin (R03504, EC 4.1.2.25). Catalysed by 7,8-dihydroneopterin aldolase/epimerase/oxygenase: folB (JZ786_09070).
Step 5: 6-(Hydroxymethyl)-7,8-dihydropterin => 6-Hydroxymethyl-7,8-dihydropterin diphosphate. ATP + 6-(Hydroxymethyl)-7,8-dihydropterin <=> AMP + 6-Hydroxymethyl-7,8-dihydropterin diphosphate (R03503, EC 2.7.6.3). Catalysed by 2-amino-4-hydroxy-6-hydroxymethyldihydropteridine diphosphokinase: folK (JZ786_02670).
Step 6: From the product of step 4: 6-(Hydroxymethyl)-7,8-dihydropterin => Dihydropteroate. 6-(Hydroxymethyl)-7,8-dihydropterin + 4-Aminobenzoate <=> Dihydropteroate + H2O (R03066, EC 2.5.1.15). Catalysed by dihydropteroate synthase: folP (JZ786_02665).
Step 7: From the product of step 5: 6-Hydroxymethyl-7,8-dihydropterin diphosphate => Dihydropteroate. 6-Hydroxymethyl-7,8-dihydropterin diphosphate + 4-Aminobenzoate <=> Diphosphate + Dihydropteroate (R03067, EC 2.5.1.15). Catalysed by dihydropteroate synthase: folP.
Step 8: Dihydropteroate => Dihydrofolate. ATP + Dihydropteroate + L-Glutamate <=> ADP + Orthophosphate + Dihydrofolate (R02237, EC 6.3.2.12, 6.3.2.17). Catalysed by dihydrofolate synthase / folylpolyglutamate synthase: JZ786_15420, JZ786_18130.
Step 9: Dihydrofolate <=> Tetrahydrofolate. Tetrahydrofolate + NAD+ <=> Dihydrofolate + NADH + H+ (R00936, EC 1.5.1.3). Catalysed by dihydrofolate reductase: JZ786_19690. Alternatively: Tetrahydrofolate + NADP+ <=> Dihydrofolate + NADPH + H+ (R00939, EC 1.5.1.3). Catalysed by dihydrofolate reductase: JZ786_19690.

[Cobalamin biosynthesis, aerobic, uroporphyrinogen III => precorrin 2 => cobyrinate a,c-diamide (module M00925, partly present)]
Step 1: Uroporphyrinogen III => Precorrin 2. Reaction R03194 (cobA), as in step 1 of module M00924.
Step 2: Precorrin 2 => Precorrin 3A. S-Adenosyl-L-methionine + Precorrin 2 <=> S-Adenosyl-L-homocysteine + Precorrin 3A + H+ (R03948, EC 2.1.1.130). Catalysed by precorrin-2/cobalt-factor-2 C20-methyltransferase: cobI.
Step 3: Precorrin 3A => Precorrin 3B. Reaction R05217. No gene is listed for this step.
Step 4: Precorrin 3B => Precorrin 4. Reaction R05180. No gene is listed for this step.
Step 5: Precorrin 4 => Precorrin 5. S-Adenosyl-L-methionine + Precorrin 4 <=> S-Adenosyl-L-homocysteine + Precorrin 5 (R05181, EC 2.1.1.133). Catalysed by precorrin-4/cobalt-precorrin-4 C11-methyltransferase: cobM.
Step 6: Precorrin 5 => Precorrin 6X. Reaction R05219. No gene is listed for this step.
Step 7: Precorrin 6X => Precorrin 6Y. Precorrin 6Y + NADP+ <=> Precorrin 6X + NADPH + H+ (R05150, EC 1.3.1.54). Catalysed by precorrin-6A/cobalt-precorrin-6A reductase: cobK.
Step 8: Precorrin 6Y => Precorrin 8X. 2 S-Adenosyl-L-methionine + Precorrin 6Y <=> 2 S-Adenosyl-L-homocysteine + Precorrin 8X + CO2 (R05149, EC 2.1.1.132). Catalysed by precorrin-6B C5,15-methyltransferase / cobalt-precorrin-6B C5,C15-methyltransferase: cbiE.
Step 9: Precorrin 8X <=> Hydrogenobyrinate (R05177, EC 5.4.99.61). Catalysed by precorrin-8X/cobalt-precorrin-8 methylmutase: JZ786_06490.
Step 10: Hydrogenobyrinate => Hydrogenobyrinate a,c diamide. Hydrogenobyrinate + 2 L-Glutamine + 2 ATP + 2 H2O <=> Hydrogenobyrinate a,c diamide + 2 Orthophosphate + 2 L-Glutamate + 2 ADP (R05224, EC 6.3.5.9). Catalysed by cobyrinic acid a,c-diamide synthase: JZ786_00005, JZ786_06520, JZ786_07560, JZ786_18890.
Step 11: Hydrogenobyrinate a,c diamide => Cob(II)yrinate a,c diamide. Reaction R05227. No gene is listed for this step.

[Thiamine biosynthesis, prokaryotes, AIR (+ DXP/glycine) => TMP/TPP (module M00895, partly present)]
Step 1: Sulfur-carrier protein => Adenylyl-[sulfur-carrier protein]. Reaction R07459. No gene is listed for this step.
Step 2: Adenylyl-[sulfur-carrier protein] => Thiocarboxy-[sulfur-carrier protein]. [Enzyme]-S-sulfanylcysteine + Adenylyl-[sulfur-carrier protein] + Reduced acceptor <=> AMP + Thiocarboxy-[sulfur-carrier protein] + [Enzyme]-cysteine + Acceptor (R07461, EC 2.8.1.4). Catalysed by tRNA uracil 4-sulfurtransferase: thiI (JZ786_11425).
Step 3: New starting compound: Glycine => Iminoglycine. Glycine + Oxygen <=> Iminoglycine + Hydrogen peroxide (R07463, EC 1.4.3.19). Catalysed by glycine oxidase: thiO (JZ786_01825).
Step 4: 1-Deoxy-D-xylulose 5-phosphate + Iminoglycine + Thiocarboxy-[sulfur-carrier protein] => 2-[(2R,5Z)-2-Carboxy-4-methylthiazol-5(2H)-ylidene]ethyl phosphate. 1-Deoxy-D-xylulose 5-phosphate + Iminoglycine + Thiocarboxy-[sulfur-carrier protein] <=> 2-[(2R,5Z)-2-Carboxy-4-methylthiazol-5(2H)-ylidene]ethyl phosphate + Sulfur-carrier protein + 2 H2O (R10247, EC 2.8.1.10). Catalysed by thiazole synthase: JZ786_01815.
Step 5: 2-[(2R,5Z)-2-Carboxy-4-methylthiazol-5(2H)-ylidene]ethyl phosphate <=> 2-(2-Carboxy-4-methylthiazol-5-yl)ethyl phosphate (R09977, EC 5.3.99.10). Catalysed by thiazole tautomerase (transcriptional regulator TenI): JZ786_01830.
Step 6: New starting compound: Aminoimidazole ribotide => 4-Amino-2-methyl-5-(phosphooxymethyl)pyrimidine. Reaction R03472. No gene is listed for this step.
Step 7: 4-Amino-2-methyl-5-(phosphooxymethyl)pyrimidine => 4-Amino-5-hydroxymethyl-2-methylpyrimidine diphosphate. ATP + 4-Amino-2-methyl-5-(phosphooxymethyl)pyrimidine <=> ADP + 4-Amino-5-hydroxymethyl-2-methylpyrimidine diphosphate (R04509, EC 2.7.4.7). Catalysed by hydroxymethylpyrimidine/phosphomethylpyrimidine kinase: thiD (JZ786_01845).
Step 8: 4-Amino-5-hydroxymethyl-2-methylpyrimidine diphosphate + 2-(2-Carboxy-4-methylthiazol-5-yl)ethyl phosphate => Thiamin monophosphate. 4-Amino-5-hydroxymethyl-2-methylpyrimidine diphosphate + 2-(2-Carboxy-4-methylthiazol-5-yl)ethyl phosphate <=> Thiamin monophosphate + Diphosphate + CO2 (R10712, EC 2.5.1.3). Catalysed by thiamine-phosphate pyrophosphorylase: thiE (JZ786_18810).
Step 9: Thiamin monophosphate => Thiamin diphosphate. ATP + Thiamin monophosphate <=> ADP + Thiamin diphosphate (R00617, EC 2.7.4.16). Catalysed by thiamine-monophosphate kinase: thiL (JZ786_21655).

[Pimeloyl-ACP biosynthesis, BioC-BioH pathway, malonyl-ACP => pimeloyl-ACP (module M00572, partly present)]
Step 1: Malonyl-[acyl-carrier protein] => Malonyl-[acp] methyl ester. Reaction R09543. No gene is listed for this step.
Step 2: Malonyl-[acp] methyl ester => 3-Ketoglutaryl-[acp] methyl ester. Malonyl-[acp] methyl ester + Malonyl-[acyl-carrier protein] <=> 3-Ketoglutaryl-[acp] methyl ester + CO2 + Acyl-carrier protein (R10115, EC 2.3.1.179). Catalysed by 3-oxoacyl-[acyl-carrier-protein] synthase II: fabF (JZ786_11885), JZ786_20995.
Step 3: 3-Ketoglutaryl-[acp] methyl ester => 3-Hydroxyglutaryl-[acp] methyl ester. 3-Ketoglutaryl-[acp] methyl ester + NADPH + H+ <=> 3-Hydroxyglutaryl-[acp] methyl ester + NADP+ (R10116, EC 1.1.1.100). Catalysed by 3-oxoacyl-[acyl-carrier protein] reductase: JZ786_11455, fabG (JZ786_11875), JZ786_13150, JZ786_15885, JZ786_16810, JZ786_16925, JZ786_19540, JZ786_21020, JZ786_21970, JZ786_23695.
Step 4: 3-Hydroxyglutaryl-[acp] methyl ester => Enoylglutaryl-[acp] methyl ester. 3-Hydroxyglutaryl-[acp] methyl ester <=> Enoylglutaryl-[acp] methyl ester + H2O (R10117, EC 4.2.1.59). Catalysed by 3-hydroxyacyl-[acyl-carrier-protein] dehydratase: fabZ (JZ786_00325).
Step 5: Enoylglutaryl-[acp] methyl ester => Glutaryl-[acp] methyl ester. Reaction R10118. No gene is listed for this step.
Step 6: Glutaryl-[acp] methyl ester => 3-Ketopimeloyl-[acp] methyl ester. Glutaryl-[acp] methyl ester + Malonyl-[acyl-carrier protein] <=> 3-Ketopimeloyl-[acp] methyl ester + CO2 + Acyl-carrier protein (R10119, EC 2.3.1.179). Catalysed by 3-oxoacyl-[acyl-carrier-protein] synthase II: fabF, JZ786_20995.
Step 7: 3-Ketopimeloyl-[acp] methyl ester => 3-Hydroxypimeloyl-[acp] methyl ester. 3-Ketopimeloyl-[acp] methyl ester + NADPH + H+ <=> 3-Hydroxypimeloyl-[acp] methyl ester + NADP+ (R10120, EC 1.1.1.100). Catalysed by 3-oxoacyl-[acyl-carrier protein] reductase: JZ786_11455, fabG, JZ786_13150, JZ786_15885, JZ786_16810, JZ786_16925, JZ786_19540, JZ786_21020, JZ786_21970, JZ786_23695.
Step 8: 3-Hydroxypimeloyl-[acp] methyl ester => Enoylpimeloyl-[acp] methyl ester. 3-Hydroxypimeloyl-[acp] methyl ester <=> Enoylpimeloyl-[acp] methyl ester + H2O (R10121, EC 4.2.1.59). Catalysed by 3-hydroxyacyl-[acyl-carrier-protein] dehydratase: fabZ.
Step 9: Enoylpimeloyl-[acp] methyl ester => Pimeloyl-[acyl-carrier protein] methyl ester. Reaction R10122. No gene is listed for this step.
Step 10: Pimeloyl-[acyl-carrier protein] methyl ester => Pimeloyl-[acyl-carrier protein]. Reaction R09725. No gene is listed for this step.

[Further reactions]
* 4-Hydroxy-3-polyprenylbenzoate => 2-Polyprenylphenol. 2-Polyprenylphenol + CO2 <=> 4-Hydroxy-3-polyprenylbenzoate (R04985, EC 4.1.1.98). Catalysed by flavin prenyltransferase: JZ786_23140.
* 2-Methoxy-6-all-trans-polyprenyl-1,4-benzoquinol => 5-Methoxy-2-methyl-3-(all-trans-polyprenyl)benzene-1,4-diol. S-Adenosyl-L-methionine + 2-Methoxy-6-all-trans-polyprenyl-1,4-benzoquinol <=> S-Adenosyl-L-homocysteine + 5-Methoxy-2-methyl-3-(all-trans-polyprenyl)benzene-1,4-diol (R09737, EC 2.1.1.201). Catalysed by demethylmenaquinone methyltransferase / 2-methoxy-6-polyprenyl-1,4-benzoquinol methylase: JZ786_14370.
* L-Formylkynurenine => L-Kynurenine. L-Formylkynurenine + H2O <=> Formate + L-Kynurenine (R01959, EC 3.5.1.9). Catalysed by arylformamidase: JZ786_08900.
* 3-Hydroxy-L-kynurenine => 3-Hydroxyanthranilate. 3-Hydroxy-L-kynurenine + H2O <=> 3-Hydroxyanthranilate + L-Alanine (R02668, EC 3.7.1.3). Catalysed by kynureninase: kynU (JZ786_21745).
* Nicotinate D-ribonucleotide => Deamino-NAD+. ATP + Nicotinate D-ribonucleotide <=> Diphosphate + Deamino-NAD+ (R03005, EC 2.7.7.18). Catalysed by nicotinate-nucleotide adenylyltransferase: nadD (JZ786_16630).
* Deamino-NAD+ => NAD+. ATP + Deamino-NAD+ + Ammonia <=> AMP + Diphosphate + NAD+ (R00189, EC 6.3.1.5). Catalysed by NAD+ synthase: nadE (JZ786_13310).
* D-Fructose 6-phosphate => D-Mannose 6-phosphate. D-Mannose 6-phosphate <=> D-Fructose 6-phosphate (R00772, EC 5.3.1.8). Catalysed by mannose-6-phosphate isomerase: JZ786_21880.
* D-Mannose 1-phosphate => GDP-mannose. GTP + D-Mannose 1-phosphate <=> Diphosphate + GDP-mannose (R00885, EC 2.7.7.13). Catalysed by mannose-1-phosphate guanylyltransferase: JZ786_01630.
* D-Glucose 1-phosphate => UDP-glucose. UTP + D-Glucose 1-phosphate <=> Diphosphate + UDP-glucose (R00289, EC 2.7.7.9). Catalysed by UTP--glucose-1-phosphate uridylyltransferase: galU (JZ786_12840), galU (JZ786_22525).
* UDP-glucose => UDP-glucuronate. UDP-glucose + H2O + 2 NAD+ <=> UDP-glucuronate + 2 NADH + 2 H+ (R00286, EC 1.1.1.22). Catalysed by UDPglucose 6-dehydrogenase: JZ786_13185, JZ786_18020.
* beta-D-Glucuronoside => D-Glucuronate. H2O + beta-D-Glucuronoside <=> D-Glucuronate + Alcohol (R01478, EC 3.2.1.31). Catalysed by beta-glucuronidase: uidA (JZ786_19450).
* 2-Oxo-3-hydroxy-4-phosphobutanoate <=> O-Phospho-4-hydroxy-L-threonine. O-Phospho-4-hydroxy-L-threonine + 2-Oxoglutarate <=> 2-Oxo-3-hydroxy-4-phosphobutanoate + L-Glutamate (R05085, EC 2.6.1.52). Catalysed by phosphoserine aminotransferase: serC (JZ786_08630).
* 7,8-Diaminononanoate => Dethiobiotin. ATP + 7,8-Diaminononanoate + CO2 <=> ADP + Orthophosphate + Dethiobiotin (R03182, EC 6.3.3.3). Catalysed by dethiobiotin synthetase: JZ786_06540.
* Phosphoenolpyruvate => (2R)-O-Phospho-3-sulfolactate. (2R)-O-Phospho-3-sulfolactate <=> Sulfite + Phosphoenolpyruvate (R07476, EC 4.4.1.19). Catalysed by phosphosulfolactate synthase: JZ786_18120.
* 3-Aminopropanal => beta-Alanine. 3-Aminopropanal + NAD+ + H2O <=> beta-Alanine + NADH + H+ (R00904, EC 1.2.1.3). Catalysed by aldehyde dehydrogenase (NAD+): JZ786_10680, JZ786_13230.
* 8-Amino-7-(carboxyamino)nonanoate => Dethiobiotin. 8-Amino-7-(carboxyamino)nonanoate + ATP <=> Dethiobiotin + ADP + Orthophosphate (R12934, EC 6.3.3.3). Catalysed by dethiobiotin synthetase: JZ786_06540.
* Fe-coproporphyrin III => Heme. Fe-coproporphyrin III + 2 S-Adenosyl-L-methionine <=> Heme + 2 CO2 + 2 5'-Deoxyadenosine + 2 L-Methionine (R12002, EC 1.3.98.6). Catalysed by AdoMet-dependent heme synthase: JZ786_04725, JZ786_20865.
* D-Ribose 5-phosphate + D-Glyceraldehyde 3-phosphate + L-Glutamine => Pyridoxal phosphate. D-Ribose 5-phosphate + D-Glyceraldehyde 3-phosphate + L-Glutamine <=> Pyridoxal phosphate + L-Glutamate + 3 H2O + Orthophosphate (R10089, EC 4.3.3.6). Catalysed by pyridoxal 5'-phosphate synthase pdxS subunit: pdxS (JZ786_01420); pyridoxal 5'-phosphate synthase pdxT subunit: pdxT (JZ786_01425).
* Chorismate => 4-Amino-4-deoxychorismate. Chorismate + L-Glutamine <=> 4-Amino-4-deoxychorismate + L-Glutamate (R01716, EC 2.6.1.85). Catalysed by para-aminobenzoate synthetase / 4-amino-4-deoxychorismate lyase: pabB (JZ786_06630).
* 4-Amino-4-deoxychorismate => 4-Aminobenzoate. 4-Amino-4-deoxychorismate <=> 4-Aminobenzoate + Pyruvate (R05553, EC 4.1.3.38). Catalysed by para-aminobenzoate synthetase / 4-amino-4-deoxychorismate lyase: pabB.
* Phylloquinone => Phylloquinol. Phylloquinone + NADH + H+ <=> Phylloquinol + NAD+ (R03816, EC 1.6.5.2). Catalysed by NAD(P)H dehydrogenase (quinone): JZ786_10735, wrbA (JZ786_15680), JZ786_19985.
* Heme => Heme O. Heme + H2O + trans,trans-Farnesyl diphosphate <=> Heme O + Diphosphate (R07411, EC 2.5.1.141). Catalysed by heme o synthase: cyoE (JZ786_08755), JZ786_17635, JZ786_19845, JZ786_20825.
* Heme O => Heme A. Heme O + H2O + 2 Acceptor <=> Heme A + 2 Reduced acceptor (R07412, EC 1.17.99.9). Catalysed by heme a synthase: JZ786_17620, JZ786_17925, JZ786_21385.
* GTP => 7,8-Dihydroneopterin 3'-triphosphate. GTP + H2O <=> 7,8-Dihydroneopterin 3'-triphosphate + Formate (R00424, EC 3.5.4.16). Catalysed by GTP cyclohydrolase IA: folE (JZ786_09015).
* 7,8-Dihydroneopterin 3'-triphosphate => 6-Pyruvoyltetrahydropterin. 7,8-Dihydroneopterin 3'-triphosphate <=> 6-Pyruvoyltetrahydropterin + Triphosphate (R04286, EC 4.2.3.12). Catalysed by 6-pyruvoyltetrahydropterin/6-carboxytetrahydropterin synthase: queD (JZ786_08140).
* 4-Methyl-5-(2-phosphooxyethyl)thiazole + 4-Amino-5-hydroxymethyl-2-methylpyrimidine diphosphate => Thiamin monophosphate. 4-Amino-5-hydroxymethyl-2-methylpyrimidine diphosphate + 4-Methyl-5-(2-phosphooxyethyl)thiazole <=> Diphosphate + Thiamin monophosphate (R03223, EC 2.5.1.3). Catalysed by thiamine-phosphate pyrophosphorylase: thiE.
* Menaquinone => Menaquinol. Menaquinone + H+ + NADH <=> Menaquinol + NAD+ (R02964, EC 1.6.5.2). Catalysed by NAD(P)H dehydrogenase (quinone): JZ786_10735, wrbA, JZ786_19985.
* NAD+ => NADP+. ATP + NAD+ <=> ADP + NADP+ (R00104, EC 2.7.1.23). Catalysed by NAD+ kinase: JZ786_15115.
* Dihydrofolate <=> Folate. Dihydrofolate + NAD+ <=> Folate + NADH + H+ (R02235, EC 1.5.1.3). Catalysed by dihydrofolate reductase: JZ786_19690.
* Folate => Tetrahydrofolate. Tetrahydrofolate + 2 NAD+ <=> Folate + 2 NADH + 2 H+ (R00937, EC 1.5.1.3). Catalysed by dihydrofolate reductase: JZ786_19690.
* Tetrahydrofolate <=> THF-L-glutamate. ATP + Tetrahydrofolate + L-Glutamate <=> ADP + Orthophosphate + THF-L-glutamate (R00942, EC 6.3.2.17). Catalysed by dihydrofolate synthase / folylpolyglutamate synthase: JZ786_15420, JZ786_18130.
* Folate => Tetrahydrofolate. Tetrahydrofolate + 2 NADP+ <=> Folate + 2 NADPH + 2 H+ (R00940, EC 1.5.1.3). Catalysed by dihydrofolate reductase: JZ786_19690.
* Dihydrofolate <=> Folate. Dihydrofolate + NADP+ <=> Folate + NADPH + H+ (R02236, EC 1.5.1.3). Catalysed by dihydrofolate reductase: JZ786_19690.
* Thiamine => 5-(2-Hydroxyethyl)-4-methylthiazole + 4-Amino-5-hydroxymethyl-2-methylpyrimidine. Thiamine + H2O <=> 4-Amino-5-hydroxymethyl-2-methylpyrimidine + 5-(2-Hydroxyethyl)-4-methylthiazole + H+ (R02133, EC 3.5.99.2). Catalysed by thiaminase (transcriptional activator TenA): tenA (JZ786_01840).
* 4-Amino-5-hydroxymethyl-2-methylpyrimidine => 4-Amino-2-methyl-5-(phosphooxymethyl)pyrimidine. ATP + 4-Amino-5-hydroxymethyl-2-methylpyrimidine <=> ADP + 4-Amino-2-methyl-5-(phosphooxymethyl)pyrimidine (R03471, EC 2.7.1.49). Catalysed by hydroxymethylpyrimidine/phosphomethylpyrimidine kinase: thiD.
* 5-(2-Hydroxyethyl)-4-methylthiazole => 4-Methyl-5-(2-phosphooxyethyl)thiazole. ATP + 5-(2-Hydroxyethyl)-4-methylthiazole <=> ADP + 4-Methyl-5-(2-phosphooxyethyl)thiazole (R04448, EC 2.7.1.50). Catalysed by hydroxyethylthiazole kinase: thiM (JZ786_18815).
* Enzyme N6-(dihydrolipoyl)lysine <=> Enzyme N6-(lipoyl)lysine. Enzyme N6-(dihydrolipoyl)lysine + NAD+ <=> Enzyme N6-(lipoyl)lysine + NADH + H+ (R07618, EC 1.8.1.4). Catalysed by dihydrolipoyl dehydrogenase: lpdA (JZ786_04270), lpdA (JZ786_14755).
* L-Methionine => S-Adenosyl-L-methionine. Orthophosphate + Diphosphate + S-Adenosyl-L-methionine <=> ATP + L-Methionine + H2O (R00177, EC 2.5.1.6). Catalysed by S-adenosylmethionine synthetase: JZ786_03730.
* Nicotinate => Nicotinate D-ribonucleotide. Nicotinate D-ribonucleotide + Diphosphate + ADP + Orthophosphate <=> Nicotinate + 5-Phospho-alpha-D-ribose 1-diphosphate + ATP + H2O + H+ (R01724, EC 6.3.4.21). Catalysed by nicotinate phosphoribosyltransferase: JZ786_09335.
* Cob(I)alamin => Cobamide coenzyme. ATP + Cob(I)alamin <=> Triphosphate + Cobamide coenzyme (R01492, EC 2.5.1.17). Catalysed by cob(I)alamin adenosyltransferase: JZ786_00055, JZ786_07510, JZ786_15710, JZ786_19730.
* 3-(4-Hydroxyphenyl)pyruvate => Homogentisate. 3-(4-Hydroxyphenyl)pyruvate + Oxygen <=> Homogentisate + CO2 (R02521, EC 1.13.11.27). Catalysed by 4-hydroxyphenylpyruvate dioxygenase: hppD (JZ786_09365).
* L-Cysteine => [Enzyme]-S-sulfanylcysteine. [Enzyme]-cysteine + L-Cysteine <=> [Enzyme]-S-sulfanylcysteine + L-Alanine (R07460, EC 2.8.1.7). Catalysed by cysteine desulfurase: JZ786_11420, JZ786_16715.
* Octanoic acid => [Lipoyl-carrier protein E2]-N6-octanoyl-L-lysine. ATP + Octanoic acid + Lipoyl-carrier protein E2 <=> [Lipoyl-carrier protein E2]-N6-octanoyl-L-lysine + AMP + Diphosphate (R12429, EC 6.3.1.20). Catalysed by lipoate---protein ligase: JZ786_03350.
* 7,8-Dihydrobiopterin => Tetrahydrobiopterin. Tetrahydrobiopterin + NADP+ <=> 7,8-Dihydrobiopterin + NADPH + H+ (R11765, EC 1.5.1.3). Catalysed by dihydrofolate reductase: JZ786_19690.
* THF-polyglutamate <=> THF-polyglutamate. ATP + THF-polyglutamate(n) + L-Glutamate <=> ADP + Orthophosphate + THF-polyglutamate(n+1) (R04241, EC 6.3.2.17). Catalysed by dihydrofolate synthase / folylpolyglutamate synthase: JZ786_15420, JZ786_18130.

[Other genes on the map]
* JZ786_03355: hypothetical protein [K24843]

[Modules complete in this genome]
* Riboflavin biosynthesis, plants and bacteria, GTP => riboflavin/FMN/FAD (M00125)
* Adenine ribonucleotide biosynthesis, IMP => ADP,ATP (M00049)
* Pyrimidine ribonucleotide biosynthesis, UMP => UDP/UTP,CDP/CTP (M00052)
* C1-unit interconversion, prokaryotes (M00140)
* Menaquinone biosynthesis, chorismate (+ polyprenyl-PP) => menaquinol (M00116)
* Pantothenate biosynthesis, valine/L-aspartate => pantothenate (M00119)
* Coenzyme A biosynthesis, pantothenate => CoA (M00120)
* Lipoic acid biosynthesis, plants and bacteria, octanoyl-ACP => dihydrolipoyl-E2/H (M00881)
* Molybdenum cofactor biosynthesis, GTP => molybdenum cofactor (M00880)
* Heme biosynthesis, bacteria, glutamyl-tRNA => coproporphyrin III => heme (M00926)
* Pyridoxal phosphate biosynthesis, R5P + glyceraldehyde-3P + glutamine => pyridoxal-P (M00916)
